Cardiolipin Biosynthesis CL(14:0/a-15:0/21:0/24:0) (SMP0299679)

Organism: Mus musculus
Category: Metabolite Pathway / Metabolic

Reactions among these elements:
1. Dihydroxyacetone phosphate + NADH => Glycerol 3-phosphate + NAD; enzyme: Glycerol-3-phosphate dehydrogenase [NAD(+)], cytoplasmic (Gpd1)
2. CDP-DG(14:0/18:1(9Z)) + Glycerol 3-phosphate => PGP(14:0/18:1(9Z)) + Cytidine monophosphate; enzyme: CDP-diacylglycerol--glycerol-3-phosphate 3-phosphatidyltransferase, mitochondrial
3. Tetradecanoyl-CoA  + Glycerol 3-phosphate => Coenzyme A + LysoPA(14:0/0:0); enzyme: Glycerol-3-phosphate acyltransferase (Gpam), glycerol-3-phosphate acyltransferase
4. LysoPA(14:0/0:0) + Oleoyl-CoA => Coenzyme A + PA(14:0/18:1(9Z)); enzyme: 1-Acyl-sn-glycerol-3-phosphate acyltransferase epsilon

Proteins:
Glycerol-3-phosphate dehydrogenase [NAD(+)], cytoplasmic (Gpd1, P13707); Glycerol-3-phosphate dehydrogenase [NAD(+)], cytoplasmic (Gpd1, Q5DTS5); 1-Acyl-sn-glycerol-3-phosphate acyltransferase epsilon (Agpat5, Q9D1E8); 1-acyl-sn-glycerol-3-phosphate acyltransferase epsilon (Agpat5, Q8CGN6); Phosphatidate cytidylyltransferase 2 (Cds2, Q99L43); Phosphatidate cytidylyltransferase 2 (Cds2, Q6NSU1); CDP-diacylglycerol--glycerol-3-phosphate 3-phosphatidyltransferase, mitochondrial (Pgs1, Q8BHF7); CDP-diacylglycerol--glycerol-3-phosphate 3-phosphatidyltransferase, mitochondrial (Pgs1, Q8R4R7); Phosphatidylglycerophosphatase and protein-tyrosine phosphatase 1 (Ptpmt1, Q66GT5); Phosphatidylglycerophosphatase and protein-tyrosine phosphatase 1 (Ptpmt1, Q9D622); Glycerol-3-phosphate acyltransferase; Cardiolipin synthase

Genes in the diagram:
Gpam, Crls1

Metabolites:
CDP-DG(14:0/18:1(9Z)); Coenzyme A; Cytidine monophosphate; Cytidine triphosphate; Dihydroxyacetone phosphate; Glycerol 3-phosphate; Hydrogen Ion; LysoPA(14:0/0:0); NAD; NADH; Oleoyl-CoA; PA(14:0/18:1(9Z)); PG(16:0/16:0); PGP(14:0/18:1(9Z)); Phosphate; Pyrophosphate; Tetradecanoyl-CoA ; Water

Summary:
Cardiolipin (CL) is an important component of the inner mitochondrial membrane where it constitutes about 20% of the total lipid composition. It is essential for the optimal function of numerous enzymes that are involved in mitochondrial energy metabolism (Wikipedia). Cardiolipin biosynthesis occurs mainly in the mitochondria, but there also exists an alternative synthesis route for CDP-diacylglycerol that takes place in the endoplasmic reticulum. This second route may supplement this pathway. All membrane-localized enzymes are coloured dark green in the image. First, dihydroxyacetone phosphate (or glycerone phosphate) from glycolysis is used by the cytosolic enzyme glycerol-3-phosphate dehydrogenase [NAD(+)] to synthesize sn-glycerol 3-phosphate. Second, the mitochondrial outer membrane enzyme glycerol-3-phosphate acyltransferase esterifies an acyl-group to the sn-1 position of sn-glycerol 3-phosphate to form 1-acyl-sn-glycerol 3-phosphate (lysophosphatidic acid or LPA). Third, the enzyme 1-acyl-sn-glycerol-3-phosphate acyltransferase converts LPA into phosphatidic acid (PA or 1,2-diacyl-sn-glycerol 3-phosphate) by esterifying an acyl-group to the sn-2 position of the glycerol backbone. PA is then transferred to the inner mitochondrial membrane to continue cardiolipin synthesis. Fourth, magnesium-dependent phosphatidate cytidylyltransferase catalyzes the conversion of PA into CDP-diacylglycerol. Fifth, CDP-diacylglycerol--glycerol-3-phosphate 3-phosphatidyltransferase synthesizes phosphatidylglycerophosphate (PGP). Sixth, phosphatidylglycerophosphatase and protein-tyrosine phosphatase dephosphorylates PGP to form phosphatidylglycerol (PG). Last, cardiolipin synthase catalyzes the synthesis of cardiolipin by transferring a phosphatidyl group from a second CDP-diacylglycerol to PG. It requires a divalent metal cation cofactor.

References:
PMID 3027100, PMID 3755721, PMID 3015943, PMID 1721057, PMID 16682971, PMID 16141072